Limonene and pinene degradation - Sphingobium sp. WTD-1
KEGG pathway spwt00903
Organism: Sphingobium sp. WTD-1 (Prokaryotes > Bacteria > Alphaproteobacteria > Sphingobium)
Genes are placed on KEGG's reference pathway by orthology. The organism may not use every step.
Only part of this genome's gene assignments is listed here.
Class: Metabolism > Metabolism of terpenoids and polyketides

Reactions:
  Perillyl aldehyde => Perillic acid. Perillyl aldehyde + H2O + NAD+ <=> Perillic acid + NADH + H+ (R06366, EC 1.2.1.3). Catalysed by aldehyde dehydrogenase (NAD+): N6H05_05255, N6H05_05415, N6H05_15820, N6H05_16845.
